Lipopolysaccharide biosynthesis in an organism or community that the file does not name
Subsystem of 1496.6001.PATRIC.KEGGprot.bhi (csbl/cdifficile_diet_interactions), a genome-scale metabolic model of an organism or community that the file does not name. It holds 4 reactions and 4 genes.
The model file names no subsystems; reactions are grouped by the subsystem or pathway that their identifiers have in BiGG, VMH, KEGG or MetaCyc, so a group may be only a fragment of its pathway.
Gene identifiers with a prefix, such as bacc:BRDCF_p905, appear to be sequence matches in KEGG and can belong to other species.

1. Udp-2,3-Bis(3-Hydroxytetradecanoyl)Glucosamine:2,3-Bis-(3-Hydroxytetradecanoyl)-Alpha-D-Glucosaminyl-1-Phosphate 2,3-Bis(3-Hydroxytetradecanoyl)-Glucosaminyltransferase (rxn03159_c), EC 2.4.1.182
   UDP-2,3-bis(3-hydroxytetradecanoyl)glucosamine + Lipid X <-> Lipid A disaccharide + UDP  (cytosol)
   Genes: bacc:BRDCF_p905

2. Endotoxin Synthesis (myristoyl transferase) (rxn06848_c), EC 2.3.1.-
   kdo2-lipid a + ACP <-> Lauroyl-KDO2-lipid IV(A) + Myristoyl-ACP  (cytosol)
   Genes: btrh:F543_17070

3. 3-Deoxy-Manno-Octulosonate-8-Phosphatase (rxn32076_c), EC 3.1.3.45
   3-Deoxy-D-manno-octulosonate8-phosphate + H2O -> Phosphate + KDO  (cytosol)
   Genes: era:ERE_05920

4. CTP:3-deoxy-D-manno-octulosonate cytidylyltransferase (rxn02405_c), EC 2.7.7.38
   KDO + CTP -> CMP-KDO + PPi + H+  (cytosol)
   Genes: cmed:FE773_05215

Genes: cmed:FE773_05215, bacc:BRDCF_p905, btrh:F543_17070, era:ERE_05920